Porphyrin and chlorophyll metabolism in an organism or community that the file does not name
Subsystem of allOutput (diCenzo-GC/S_meliloti_pSymA_swapping), a genome-scale metabolic model of an organism or community that the file does not name. It holds 44 reactions and 32 genes.
The model file names no subsystems; reactions are grouped by the subsystem or pathway that their identifiers have in BiGG, VMH, KEGG or MetaCyc, so a group may be only a fragment of its pathway.

- 2 S-Adenosyl-L-methionine + Precorrin 6B ⇌ 2 H+ + CO2 + 2 S-Adenosyl-homocysteine + Precorrin 8 in the cytosol. S-Adenosyl-L-methionine:1-precorrin-6Y C5,15-methyltransferase (EC 2.1.1.132), encoded by Annotated_BL225C.CDS.2965 or Annotated_BL225C.CDS.2965.
- S-Adenosyl-L-methionine + Precorrin 3B ⇌ 2 H+ + S-Adenosyl-homocysteine + Precorrin 4 in the cytosol. S-Adenosyl-L-methionine:precorrin-3B C17-methyltransferase (EC 2.1.1.131), encoded by Annotated_BL225C.CDS.8892 or Annotated_BL225C.CDS.9883.
- S-Adenosyl-L-methionine + Cobalt-precorrin 3 ⇌ H+ + S-Adenosyl-homocysteine + Cobalt-precorrin 4 in the cytosol. precorrin-3B C17-methyltransferase (EC 2.1.1.131), encoded by Annotated_BL225C.CDS.8892 or Annotated_BL225C.CDS.9883.
- S-Adenosyl-L-methionine + Cobalt-precorrin 6B ⇌ H+ + S-Adenosyl-homocysteine + Cobalt-precorrin 7 in the cytosol. rxn07588 (EC 2.1.1.-, 2.1.1.132), encoded by Annotated_BL225C.CDS.2965.
- S-Adenosyl-L-methionine + Cobalt-precorrin 7 ⇌ CO2 + S-Adenosyl-homocysteine + Cobalt-precorrin 8 in the cytosol. rxn07589 (EC 2.1.1.196), encoded by Annotated_BL225C.CDS.2965.
- 2 S-Adenosyl-L-methionine + UroporphyrinogenIII ⇌ 2 H+ + 2 S-Adenosyl-homocysteine + Precorrin 2 in the cytosol. S-Adenosyl-L-methionine:uroporphyrin-III C-methyltransferase (EC 2.1.1.107), encoded by Annotated_BL225C.CDS.8241 or Annotated_BL225C.CDS.5575 or Annotated_BL225C.CDS.8891.
- H+ + S-Adenosyl-L-methionine + Precorrin 2 ⇌ S-Adenosyl-homocysteine + Precorrin 3A in the cytosol. S-Adenosyl-L-methionine:precorrin-4 C20-methyltransferase (EC 2.1.1.130), encoded by Annotated_BL225C.CDS.9884.
- S-Adenosyl-L-methionine + Precorrin 4 ⇌ H+ + S-Adenosyl-homocysteine + Precorrin 5 in the cytosol. S-adenosyl-L-methionine:precorrin-4 C11 methyltransferase (EC 2.1.1.133), encoded by Annotated_BL225C.CDS.9880.
- H2O + S-Adenosyl-L-methionine + Precorrin 5 ⇌ 2 H+ + Acetate + S-Adenosyl-homocysteine + Precorrin 6A in the cytosol. Precorrin 5 <=> Precorrin 6X (EC 2.1.1.152), encoded by Annotated_BL225C.CDS.9887.
- S-Adenosyl-L-methionine + Cobalt-precorrin 4 ⇌ S-Adenosyl-homocysteine + Cobalt-precorrin 5 in the cytosol. cobalt-precorrin-4 methyltransferase (EC 2.1.1.133), encoded by Annotated_BL225C.CDS.9880.
- H2O + Cobalt-precorrin 5 ⇌ H+ + Acetaldehyde + Cobalt-precorrin 5B in the cytosol. rxn07586 (EC 3.7.1.12), encoded by Annotated_BL225C.CDS.8892.
- NADP + Precorrin 6B ⇌ NADPH + H+ + Precorrin 6A in the cytosol. precorrin-6Y:NADP+ oxidoreductase (EC 1.3.1.54), encoded by Annotated_BL225C.CDS.9882.
- NAD + Precorrin 2 ⇌ NADH + H+ + Sirohydrochlorin in the cytosol. S-Adenosyl-L-methionine:uroporphyrin-III C-methyltransferase (EC 1.3.1.76), encoded by (Annotated_BL225C.CDS.8241 or Annotated_BL225C.CDS.5575 or Annotated_BL225C.CDS.8891) or (Annotated_BL225C.CDS.8241 or Annotated_BL225C.CDS.5575).
- 2 H+ + Siroheme ⇌ Fe2+ + Sirohydrochlorin in the cytosol. S-Adenosyl-L-methionine:uroporphyrin-III C-methyltransferase (EC 4.99.1.4), encoded by Annotated_BL225C.CDS.8241 or Annotated_BL225C.CDS.5575.
- Fe2+ + Protoporphyrin ⇌ 2 H+ + Heme in the cytosol. Protoporphyrin ferro-lyase (EC 4.99.1.1), encoded by Annotated_BL225C.CDS.9767.
- H2O + Farnesyldiphosphate + Heme ⇌ PPi + hemeO in the cytosol. Heme O synthase (EC 2.5.1.-), encoded by Annotated_BL225C.CDS.566.
- Cobalt-precorrin 8 ⇌ Cobyrinate in the cytosol. precorrin-8X methylmutase (EC 5.4.1.2, 5.4.99.60), encoded by Annotated_BL225C.CDS.9885.
- 2 H2O + 2 ATP + 2 L-Glutamine + Cobyrinate ⇌ 2 H+ + 2 Phosphate + 2 ADP + 2 L-Glutamate + Cob(II)yrinate diamide in the cytosol. rxn06979 (EC 6.3.5.11), encoded by Annotated_BL225C.CDS.8890.
- 4 H2O + 4 ATP + 4 L-Glutamine + Adenosyl cobyrinate diamide ⇌ 4 H+ + 4 Phosphate + 4 ADP + 4 L-Glutamate + Adenosylcobyric acid in the cytosol. adenosylcobyric acid synthase (glutamine-hydrolysing) (EC 6.3.5.10), encoded by Annotated_BL225C.CDS.8909.
- ATP + Adenosylcobyric acid + (R)-1-Aminopropan-2-yl phosphate ⇌ 2 H+ + Phosphate + ADP + Adenosyl cobinamide phosphate in the cytosol. adenosylcobyric acid:(R)-1-aminopropan-2-yl phosphate ligase (EC 6.3.1.10), encoded by Annotated_BL225C.CDS.8888.
- ATP + Adenosyl cobinamide ⇌ H+ + ADP + Adenosyl cobinamide phosphate in the cytosol. Adenosyl cobinamide kinase (EC 2.7.1.156), encoded by Annotated_BL225C.CDS.8905.
- H+ + Adenosyl cobinamide phosphate + GTP ⇌ PPi + Adenosylcobinamide-GDP in the cytosol. Adenosyl cobinamide phosphate guanyltransferase (EC 2.7.7.62), encoded by Annotated_BL225C.CDS.8905.
- alpha-Ribazole + Adenosylcobinamide-GDP ⇌ Calomide + GMP in the cytosol. Adenosylcobalamin 5'-phosphate synthase (EC 2.7.8.26), encoded by Annotated_BL225C.CDS.8769.
- ATP + Cbl ⇌ Calomide + Triphosphate in the cytosol. cob(I)alamin adenosyltransferase (EC 2.5.1.17), encoded by Annotated_BL225C.CDS.8902 or Annotated_BL225C.CDS.9604.
- ATP + Cob(I)yrinate diamide ⇌ Triphosphate + Adenosyl cobyrinate diamide in the cytosol. ATP:cob(I)yrinic acid-a,c-diamide Cobeta-adenosyltransferase (EC 2.5.1.17), encoded by Annotated_BL225C.CDS.8902 or Annotated_BL225C.CDS.9604.
- ATP + Cobinamide ⇌ Triphosphate + Adenosyl cobinamide in the cytosol. ATP:cobinamide Cobeta-adenosyltransferase (EC 2.5.1.17), encoded by Annotated_BL225C.CDS.8902 or Annotated_BL225C.CDS.9604.
- ATP + Adenosylcobyric acid + 1-Aminopropan-2-ol ⇌ H+ + Phosphate + ADP + Adenosyl cobinamide in the cytosol. adenosylcobyric acid:(R)-1-aminopropan-2-ol ligase (ADP-forming) (EC 6.3.1.10), encoded by Annotated_BL225C.CDS.8888.
- Adenosyl cobinamide + GTP ⇌ H+ + GDP + Adenosyl cobinamide phosphate in the cytosol. rxn04413 (EC 2.7.1.156), encoded by Annotated_BL225C.CDS.8905.
- Co2+ + H2O + ATP + Hydrogenobyrinate diamide ⇌ 2 H+ + Phosphate + ADP + Cob(II)yrinate diamide in the cytosol. cobaltochelatase (EC 6.6.1.2), encoded by Annotated_BL225C.CDS.9635 or Annotated_BL225C.CDS.9636.
- 2 Cob(II)yrinate diamide + FMNH2 ⇌ 2 H+ + FMN + 2 Cob(I)yrinate diamide in the cytosol. cob(II)yrinic acid-a,c-diamide:FMN oxidoreductase (EC 1.16.8.1), encoded by Annotated_BL225C.CDS.8727.
- H+ + Precorrin 8 ⇌ Hydrogenobyrinate in the cytosol. Precorrin 8X 11,12-methylmutase (EC 5.4.1.2, 5.4.99.61), encoded by Annotated_BL225C.CDS.9885.
- NADPH + H+ + Cobalt-precorrin 6 ⇌ NADP + Cobalt-precorrin 6B in the cytosol. precorrin-6A reductase (EC 1.3.1.54), encoded by Annotated_BL225C.CDS.9882.
- tRNA-Glu + H+ + ATP + L-Glutamine → PPi + AMP + L-Glutamyl-tRNA-Glu in the cytosol. L-Glutamyl-tRNA(Glu) synthetase (EC 6.1.1.17, 6.1.1.24), encoded by Annotated_BL225C.CDS.9865.
- 2 5-Aminolevulinate → 2 H2O + H+ + Porphobilinogen in the cytosol. 5-Aminolevulinate hydro-lyase(adding 5-aminolevulinate and (EC 4.2.1.24), encoded by Annotated_BL225C.CDS.894.
- H2O + 4 Porphobilinogen → 4 NH3 + Hydroxymethylbilane in the cytosol. Porphobilinogen ammonia-lyase (polymerizing) (EC 2.5.1.61, 4.3.1.8), encoded by Annotated_BL225C.CDS.10040.
- Hydroxymethylbilane ⇌ H2O + UroporphyrinogenIII in the cytosol. Hydroxymethylbilane hydro-lyase(cyclizing) (EC 4.2.1.75), encoded by Annotated_BL225C.CDS.10041.
- 4 H+ + UroporphyrinogenIII ⇌ 4 CO2 + CoproporphyrinogenIII in the cytosol. Uroporphyrinogen-III carboxy-lyase (EC 4.1.1.37), encoded by Annotated_BL225C.CDS.10242.
- 2 H+ + O2 + CoproporphyrinogenIII ⇌ 2 H2O + 2 CO2 + ProtoporphyrinogenIX in the cytosol. Coproporphyrinogen:oxygen oxidoreductase(decarboxylating) (EC 1.3.3.3), encoded by Annotated_BL225C.CDS.1691.
- 3 O2 + 2 ProtoporphyrinogenIX → 6 H2O + 2 Protoporphyrin in the cytosol. Protoporphyrinogen-IX:oxygen oxidoreductase (EC 1.3.3.4), encoded by unknown gene.
- 2 S-Adenosyl-L-methionine + CoproporphyrinogenIII ⇌ 2 CO2 + ProtoporphyrinogenIX + 2 L-Methionine + 2 5'-Deoxyadenosine in the cytosol. coproporphyrinogen-III:S-adenosyl-L-methionine (EC 1.3.98.3, 1.3.99.22), encoded by Annotated_BL225C.CDS.11700.
- Dimethylbenzimidazole + Nicotinate ribonucleotide ⇌ H+ + alpha-Ribazole 5'-phosphate + Niacin in the cytosol. Nicotinate-nucleotide:dimethylbenzimidazole (EC 2.4.2.21), encoded by Annotated_BL225C.CDS.8768.
- H2O + alpha-Ribazole 5'-phosphate → H+ + Phosphate + alpha-Ribazole in the cytosol. alpha-ribazole 5-phosphate phosphatase (EC 3.1.3.73), encoded by unknown gene.
- 4 H+ + UroporphyrinogenI ⇌ 4 CO2 + CoproporphyrinogenI in the cytosol. Uroporphyrinogen I carboxy-lyase (EC 4.1.1.37), encoded by Annotated_BL225C.CDS.10242.
- H+ + L-Threonine phosphate → CO2 + (R)-1-Aminopropan-2-yl phosphate in the cytosol. L-threonine-O-3-phosphate carboxy-lyase (EC 4.1.1.81), encoded by Annotated_BL225C.CDS.8889.

Genes: Annotated_BL225C.CDS.2965, Annotated_BL225C.CDS.9882, Annotated_BL225C.CDS.8892, Annotated_BL225C.CDS.9883, Annotated_BL225C.CDS.8769, Annotated_BL225C.CDS.8909, Annotated_BL225C.CDS.8888, Annotated_BL225C.CDS.9865, Annotated_BL225C.CDS.8890, Annotated_BL225C.CDS.894, Annotated_BL225C.CDS.10040, Annotated_BL225C.CDS.9767, Annotated_BL225C.CDS.8241, Annotated_BL225C.CDS.5575, Annotated_BL225C.CDS.10041, Annotated_BL225C.CDS.8891, Annotated_BL225C.CDS.10242, Annotated_BL225C.CDS.1691, Annotated_BL225C.CDS.9884, Annotated_BL225C.CDS.8768, Annotated_BL225C.CDS.9885, Annotated_BL225C.CDS.9880, Annotated_BL225C.CDS.9887, Annotated_BL225C.CDS.8902, Annotated_BL225C.CDS.9604, Annotated_BL225C.CDS.8905, Annotated_BL225C.CDS.8889, Annotated_BL225C.CDS.11700, Annotated_BL225C.CDS.566, Annotated_BL225C.CDS.9635, Annotated_BL225C.CDS.9636, Annotated_BL225C.CDS.8727